Pantothenate and CoA biosynthesis in an organism or community that the file does not name
Subsystem of BIN_10 (celawson87/reverseEcology), a genome-scale metabolic model of an organism or community that the file does not name. It holds 10 reactions and 7 genes.
The model file names no subsystems; reactions are grouped by the subsystem or pathway that their identifiers have in BiGG, VMH, KEGG or MetaCyc, so a group may be only a fragment of its pathway.

reaction | equation | compartment | EC | gene rule | PMID
ATP:pantothenate 4'-phosphotransferase | ATP + PAN <-> ADP + 4-phosphopantothenate | cytosol | 2.7.1.33 | BIN_10_CDS_1877 | -
phosphopantothenate-cysteine ligase | CTP + L-Cysteine + 4-phosphopantothenate -> PPi + CMP + (R)-4'-Phosphopantothenoyl-L-cysteine | cytosol | 6.3.2.5 | BIN_10_CDS_2168 | -
N-[(R)-4'-Phosphopantothenoyl]-L-cysteine carboxy-lyase | H+ + (R)-4'-Phosphopantothenoyl-L-cysteine -> CO2 + Phosphopantetheine | cytosol | 4.1.1.36 | BIN_10_CDS_2168 and BIN_10_CDS_2168 | -
ATP:pantetheine-4'-phosphate adenylyltransferase | ATP + Phosphopantetheine <-> PPi + Dephospho-CoA | cytosol | 2.7.7.3 | BIN_10_CDS_1734 | -
ATP:dephospho-CoA 3'-phosphotransferase | ATP + Dephospho-CoA -> ADP + CoA | cytosol | 2.7.1.24 | BIN_10_CDS_2081 | -
4 Phosphopantothenate L cysteine ligase | ATP + L-Cysteine + 4-phosphopantothenate -> PPi + AMP + (R)-4'-Phosphopantothenoyl-L-cysteine | cytosol | 6.3.2.5, 6.3.2.51 | BIN_10_CDS_2168 | -
2,3-Dihydroxy-3-methylbutanoate:NADP+ oxidoreductase (isomerizing) | NADPH + H+ + ALCTT <-> NADP + 2,3-Dihydroxy-isovalerate | cytosol | 1.1.1.86 | BIN_10_CDS_1965 | -
2,3-Dihydroxy-3-methylbutanoate hydro-lyase | 2,3-Dihydroxy-isovalerate -> H2O + 3-Methyl-2-oxobutanoate | cytosol | 4.2.1.9 | BIN_10_CDS_1969 | -
5,10-Methylenetetrahydrofolate:3-methyl-2-oxobutanoate | H2O + 3-Methyl-2-oxobutanoate + 5-10-Methylenetetrahydrofolate <-> Tetrahydrofolate + 2-Dehydropantoate | cytosol | 2.1.2.11 | BIN_10_CDS_64 | -
Pantoate NADP 2 oxidoreductase | NADP + Pantoate <-> NADPH + H+ + 2-Dehydropantoate | cytosol | 1.1.1.169 | BIN_10_CDS_1965 | -